Organism: Mus musculus
Category: Metabolic
Propagated by homology from PW038711

Description:
A triglyceride (TG, triacylglycerol, TAG, or triacylglyceride) is an ester derived from glycerol and three fatty acids. Triglycerides are the main constituents of body fat in humans and other animals, as well as vegetable fat. They are also present in the blood to enable the bidirectional transference of adipose fat and blood glucose from the liver, and are a major component of human skin oils. (Wikipedia) De novo biosynthesis of triglycerides is also known as the phosphatidic acid pathway, and it is mainly associated with the liver and adipose tissue. All membrane-localized enzymes are coloured dark green in the image. First, dihydroxyacetone phosphate (or glycerone phosphate) from glycolysis is used by the cytosolic enzyme glycerol-3-phosphate dehydrogenase [NAD(+)] to synthesize sn-glycerol 3-phosphate. Second, the mitochondrial outer membrane enzyme glycerol-3-phosphate acyltransferase esterifies an acyl-group to the sn-1 position of sn-glycerol 3-phosphate to form 1-acyl-sn-glycerol 3-phosphate (lysophosphatidic acid or LPA). The next three steps are localized to the endoplasmic reticulum membrane. The enzyme 1-acyl-sn-glycerol-3-phosphate acyltransferase converts LPA into phosphatidic acid (1,2-diacyl-sn-glycerol 3-phosphate) by esterifying an acyl-group to the sn-2 position of the glycerol backbone. Next, magnesium-dependent phosphatidate phosphatase catalyzes the conversion of phosphatidic acid into diacylglycerol. Last, the enzyme diacylglycerol O-acyltransferase synthesizes triacylglycerol from diacylglycerol and a fatty acyl-CoA.

Reactions among these elements:
1. Dihydroxyacetone phosphate + NADH => Glycerol 3-phosphate + NAD; catalyst: Glycerol-3-phosphate dehydrogenase [NAD(+)], cytoplasmic (Gpd1)
2. Octanoyl-CoA + Glycerol 3-phosphate => Coenzyme A + LysoPA(8:0/0:0); catalyst: Glycerol-3-phosphate acyltransferase (Gpam)
3. LysoPA(8:0/0:0) + Isodocosanoyl-CoA => Coenzyme A + PA(8:0/i-22:0); catalyst: 1-Acyl-sn-glycerol-3-phosphate acyltransferase (Agpat2)
4. PA(8:0/i-22:0) + Water => DG(8:0/i-22:0/0:0) + Phosphate; catalyst: Phosphatidate phosphatase (Lpin1)
5. DG(8:0/i-22:0/0:0) + Lauroyl-CoA => TG(8:0/i-22:0/12:0) + Coenzyme A; catalyst: Diacylglycerol O-acyltransferase

Proteins:
Glycerol-3-phosphate dehydrogenase [NAD(+)], cytoplasmic (Gpd1, P13707)

Metabolites:
Coenzyme A; DG(8:0/i-22:0/0:0); Dihydroxyacetone phosphate; Glycerol 3-phosphate; Hydrogen Ion; Isodocosanoyl-CoA; Lauroyl-CoA; LysoPA(8:0/0:0); NAD; NADH; Octanoyl-CoA; PA(8:0/i-22:0); Phosphate; TG(8:0/i-22:0/12:0); Water

Pathway: De Novo Triacylglycerol Biosynthesis TG(8:0/i-22:0/12:0) (PW147769)